One subsystem of AGORA2 Enterobacter hormaechei FDAARGOS 68, a genome-scale metabolic model of Enterobacter hormaechei FDAARGOS 68, version 2.01: 11 reactions and 11 genes.

1. 3-methyl-2-oxobutanoate hydroxymethyltransferase, EC 2.1.2.11
   3-methyl-2-oxobutanoate + H2O + 5,10-Methylenetetrahydrofolate -> 2-Dehydropantoate + 5,6,7,8-Tetrahydrofolate  (cytosol)
   Genes: Enterobacter_hormaechei_FDAARGOS_68__.RAST.CDS.3336
   MetaNetX MNXR3626

2. 2 dehydropantoate 2 reductase, EC 1.1.1.169
   2-Dehydropantoate + H+ + NADPH <-> NADP+ + (R)-Pantoate  (cytosol)
   Genes: Enterobacter_hormaechei_FDAARGOS_68__.RAST.CDS.4274 or (Enterobacter_hormaechei_FDAARGOS_68__.RAST.CDS.3125 or Enterobacter_hormaechei_FDAARGOS_68__.RAST.CDS.2988)
   MetaNetX MNXR1788

3. pantothenate synthase, EC 6.3.2.1
   beta-alanine + ATP + (R)-Pantoate -> AMP + H+ + (R)-Pantothenate + Diphosphate  (cytosol)
   Genes: Enterobacter_hormaechei_FDAARGOS_68__.RAST.CDS.3337
   MetaNetX MNXR4088

4. Pantothenate Kinase, EC 2.7.1.33
   ATP + (R)-Pantothenate -> D-4-Phosphopantothenate + ADP + H+  (cytosol)
   Genes: Enterobacter_hormaechei_FDAARGOS_68__.RAST.CDS.3873
   Rhea 16376; KEGG R03018; MetaNetX MNXR103050

5. Phosphopantothenate-Cysteine Ligase, EC 6.3.2.-, 6.3.2.5
   D-4-Phosphopantothenate + ATP + L-cysteine -> N-((R)-4-Phosphopantothenoyl)-L-cysteine + AMP + H+ + Diphosphate  (cytosol)
   Genes: Enterobacter_hormaechei_FDAARGOS_68__.RAST.CDS.3983
   Rhea 25159; KEGG R04230; MetaNetX MNXR103120

6. Phosphopantothenoylcysteine Decarboxylase, EC 4.1.1.36
   N-((R)-4-Phosphopantothenoyl)-L-cysteine + H+ -> CO2 + Pantetheine 4-phosphate  (cytosol)
   Genes: Enterobacter_hormaechei_FDAARGOS_68__.RAST.CDS.3983 and Enterobacter_hormaechei_FDAARGOS_68__.RAST.CDS.3983
   Rhea 16796; KEGG R03269; MetaNetX MNXR103098

7. Phosphopantetheine Adenylyltransferase (Ec 2.7.7.3)
   ATP + H+ + Pantetheine 4-phosphate -> Dephospho-CoA + Diphosphate  (cytosol)
   Genes: Enterobacter_hormaechei_FDAARGOS_68__.RAST.CDS.3978
   MetaNetX MNXR4514

8. Dephospho Coenzyme A Kinase, EC 2.7.1.24
   ATP + Dephospho-CoA -> ADP + CoA + H+  (cytosol)
   Genes: Enterobacter_hormaechei_FDAARGOS_68__.RAST.CDS.3377
   Rhea 18248; KEGG R00130; MetaNetX MNXR97762

9. (R)-4-Phosphopantothenate:L-Cysteine Ligase Ec:6.3.2.5
   D-4-Phosphopantothenate + CTP + L-cysteine -> N-((R)-4-Phosphopantothenoyl)-L-cysteine + CMP + H+ + Diphosphate  (cytosol)
   Genes: Enterobacter_hormaechei_FDAARGOS_68__.RAST.CDS.3983
   MetaNetX MNXR4400

10. acyl-carrier protein synthase, EC 2.7.8.7
   apoprotein + CoA -> acyl carrier protein + H+ + adenosine 3,5-bismonophosphate(4-)  (cytosol)
   Genes: Enterobacter_hormaechei_FDAARGOS_68__.RAST.CDS.993
   MetaNetX MNXR81542

11. [acyl-carrier-protein] phosphodiesterase, EC 3.1.4.14
   acyl carrier protein + H2O -> apoprotein + H+ + Pantetheine 4-phosphate  (cytosol)
   Genes: Enterobacter_hormaechei_FDAARGOS_68__.RAST.CDS.3146
   MetaNetX MNXR81549

Subsystem: CoA synthesis